Nucleotide metabolism - Citrobacter werkmanii
KEGG pathway cwe01232
Organism: Citrobacter werkmanii (Prokaryotes > Bacteria > Enterobacteria > Citrobacter)
Derived from the reference map by orthology, which does not show that the pathway is active here.
Class: Pathway map

## Deoxyribonucleotide biosynthesis, ADP/GDP/CDP/UDP => dATP/dGTP/dCTP/dUTP (module M00053, complete in this genome)
1) ADP => dADP. dADP + Thioredoxin disulfide + H2O <=> Thioredoxin + ADP (R02017, EC 1.17.4.1). Catalysed by ribonucleoside-diphosphate reductase alpha chain: CO701_04100, CO701_06690; ribonucleoside-diphosphate reductase beta chain: nrdF (CO701_04095), CO701_06685.
2) dADP <=> dATP. ATP + dADP <=> ADP + dATP (R01137, EC 2.7.4.6). Catalysed by nucleoside-diphosphate kinase: CO701_05310.
3) New starting compound: GDP => dGDP. dGDP + Thioredoxin disulfide + H2O <=> GDP + Thioredoxin (R02019, EC 1.17.4.1). Catalysed by ribonucleoside-diphosphate reductase alpha chain: CO701_04100, CO701_06690; ribonucleoside-diphosphate reductase beta chain: nrdF, CO701_06685.
4) dGDP <=> dGTP. ATP + dGDP <=> ADP + dGTP (R01857, EC 2.7.4.6). Catalysed by nucleoside-diphosphate kinase: CO701_05310.
5) New starting compound: CDP => dCDP. dCDP + Thioredoxin disulfide + H2O <=> Thioredoxin + CDP (R02024, EC 1.17.4.1). Catalysed by ribonucleoside-diphosphate reductase alpha chain: CO701_04100, CO701_06690; ribonucleoside-diphosphate reductase beta chain: nrdF, CO701_06685.
6) dCDP <=> dCTP. ATP + dCDP <=> ADP + dCTP (R02326, EC 2.7.4.6). Catalysed by nucleoside-diphosphate kinase: CO701_05310.
7) New starting compound: UDP <=> dUDP. dUDP + Thioredoxin disulfide + H2O <=> Thioredoxin + UDP (R02018, EC 1.17.4.1). Catalysed by ribonucleoside-diphosphate reductase alpha chain: CO701_04100, CO701_06690; ribonucleoside-diphosphate reductase beta chain: nrdF, CO701_06685.
8) dUDP <=> dUTP. ATP + dUDP <=> ADP + dUTP (R02331, EC 2.7.4.6). Catalysed by nucleoside-diphosphate kinase: CO701_05310.

## Pyrimidine deoxyribonucleotide biosynthesis, UDP => dTTP (module M00938, complete in this genome)
1) UDP <=> dUDP. Reaction R02018 (CO701_04100, CO701_06690, nrdF, CO701_06685), as in step 7 of module M00053.
2) dUDP <=> dUTP. Reaction R02331 (CO701_05310), as in step 8 of module M00053.
3) dUTP => dUMP. dUTP + H2O <=> dUMP + Diphosphate (R02100, EC 3.6.1.23). Catalysed by dUTP diphosphatase: CO701_22625.
4) dUMP => dTMP. dUMP + 5,10-Methylenetetrahydrofolate <=> Dihydrofolate + dTMP (R02101, EC 2.1.1.45). Catalysed by thymidylate synthase: CO701_03200.
5) dTMP => dTDP. ATP + dTMP <=> ADP + dTDP (R02094, EC 2.7.4.9). Catalysed by dTMP kinase: CO701_13345.
6) dTDP <=> dTTP. ATP + dTDP <=> ADP + dTTP (R02093, EC 2.7.4.6). Catalysed by nucleoside-diphosphate kinase: CO701_05310.

## Guanine ribonucleotide biosynthesis, IMP => GDP,GTP (module M00050, complete in this genome)
1) IMP => Xanthosine 5'-phosphate. IMP + NAD+ + H2O <=> Xanthosine 5'-phosphate + NADH + H+ (R01130, EC 1.1.1.205). Catalysed by IMP dehydrogenase: CO701_05365.
2) Xanthosine 5'-phosphate => GMP. ATP + Xanthosine 5'-phosphate + Ammonia <=> AMP + Diphosphate + GMP (R01230, EC 6.3.5.2). Catalysed by GMP synthase (glutamine-hydrolysing): CO701_05370, CO701_05735. Alternatively: ATP + Xanthosine 5'-phosphate + L-Glutamine + H2O <=> AMP + Diphosphate + GMP + L-Glutamate (R01231, EC 6.3.5.2). Catalysed by GMP synthase (glutamine-hydrolysing): CO701_05370, CO701_05735.
3) GMP <=> GDP. ATP + GMP <=> ADP + GDP (R00332, EC 2.7.4.8). Catalysed by guanylate kinase: CO701_22570.
4) GDP <=> GTP. ATP + GDP <=> ADP + GTP (R00330, EC 2.7.4.6). Catalysed by nucleoside-diphosphate kinase: CO701_05310.

## Pyrimidine ribonucleotide biosynthesis, UMP => UDP/UTP,CDP/CTP (module M00052, complete in this genome)
1) UMP <=> UDP. ATP + UMP <=> ADP + UDP (R00158, EC 2.7.4.22). Catalysed by uridylate kinase: CO701_17575.
2) UDP <=> UTP. ATP + UDP <=> ADP + UTP (R00156, EC 2.7.4.6). Catalysed by nucleoside-diphosphate kinase: CO701_05310.
3) UTP => CTP. ATP + UTP + Ammonia <=> ADP + Orthophosphate + CTP (R00571, EC 6.3.4.2). Catalysed by CTP synthase: pyrG (CO701_03500). Alternatively: ATP + UTP + L-Glutamine + H2O <=> ADP + Orthophosphate + CTP + L-Glutamate (R00573, EC 6.3.4.2). Catalysed by CTP synthase: pyrG.
4) CTP <=> CDP. ATP + CDP <=> ADP + CTP (R00570, EC 2.7.4.6). Catalysed by nucleoside-diphosphate kinase: CO701_05310.

## Adenine ribonucleotide biosynthesis, IMP => ADP,ATP (module M00049, complete in this genome)
1) IMP => N6-(1,2-Dicarboxyethyl)-AMP. GTP + IMP + L-Aspartate <=> GDP + Orthophosphate + N6-(1,2-Dicarboxyethyl)-AMP (R01135, EC 6.3.4.4). Catalysed by adenylosuccinate synthase: purA (CO701_19595).
2) N6-(1,2-Dicarboxyethyl)-AMP => AMP. N6-(1,2-Dicarboxyethyl)-AMP <=> Fumarate + AMP (R01083, EC 4.3.2.2). Catalysed by adenylosuccinate lyase: CO701_12520.
3) AMP <=> ADP. ATP + AMP <=> 2 ADP (R00127, EC 2.7.4.3). Catalysed by adenylate kinase: CO701_16320.
4) ADP <=> ATP. ATP + NDP <=> ADP + Nucleoside triphosphate (R00331, EC 2.7.4.6). Catalysed by nucleoside-diphosphate kinase: CO701_05310.

## Adenine ribonucleotide degradation, AMP => Urate (module M00958, partly present)
1) AMP => IMP. Reaction R00181. No gene is listed for this step.
2) IMP => Inosine. IMP + H2O <=> Inosine + Orthophosphate (R01126, EC 3.1.3.5, 3.1.3.-). Catalysed by 5'-nucleotidase: CO701_15450; 5'/3'-nucleotidase: CO701_03605; 5'-nucleotidase / UDP-sugar diphosphatase: ushA (CO701_16290); GMP/IMP 5'-nucleotidase: CO701_23770.
3) From the substrate of step 1: AMP => Adenosine. AMP + H2O <=> Adenosine + Orthophosphate (R00183, EC 3.1.3.5). Catalysed by 5'-nucleotidase: CO701_15450; 5'/3'-nucleotidase: CO701_03605; 5'-nucleotidase / UDP-sugar diphosphatase: ushA.
4) Adenosine => Inosine. Adenosine + H2O <=> Inosine + Ammonia (R01560, EC 3.5.4.4). Catalysed by adenosine deaminase: CO701_10880; purine-nucleoside/S-methyl-5'-thioadenosine phosphorylase / adenosine deaminase: CO701_04870.
5) Inosine <=> Hypoxanthine. Inosine + Orthophosphate <=> Hypoxanthine + alpha-D-Ribose 1-phosphate (R01863, EC 2.4.2.1). Catalysed by purine-nucleoside phosphorylase: CO701_05805; purine-nucleoside phosphorylase: deoD (CO701_18505); purine-nucleoside/S-methyl-5'-thioadenosine phosphorylase / adenosine deaminase: CO701_04870; purine/pyrimidine-nucleoside phosphorylase: CO701_16785.
6) Hypoxanthine => Xanthine. Reaction R01768 or R01769. No gene is listed for this step.
7) Xanthine => Urate. Reaction R02103 or R02107. No gene is listed for this step.

## Guanine ribonucleotide degradation, GMP => Urate (module M00959, partly present)
1) GMP => Guanosine. GMP + H2O <=> Guanosine + Orthophosphate (R01227, EC 3.1.3.5, 3.1.3.-). Catalysed by 5'-nucleotidase: CO701_15450; 5'/3'-nucleotidase: CO701_03605; 5'-nucleotidase / UDP-sugar diphosphatase: ushA; GMP/IMP 5'-nucleotidase: CO701_23770.
2) Guanosine <=> Guanine. Guanosine + Orthophosphate <=> Guanine + alpha-D-Ribose 1-phosphate (R02147, EC 2.4.2.1). Catalysed by purine-nucleoside phosphorylase: CO701_05805; purine-nucleoside phosphorylase: deoD; purine-nucleoside/S-methyl-5'-thioadenosine phosphorylase / adenosine deaminase: CO701_04870; purine/pyrimidine-nucleoside phosphorylase: CO701_16785.
3) Guanine => Xanthine. Reaction R01676. No gene is listed for this step.
4) Xanthine => Urate. Reaction R02103 or R02107. No gene is listed for this step.

## Further reactions
AMP => Adenine. AMP + H2O <=> Adenine + D-Ribose 5-phosphate (R00182, EC 3.2.2.4). Catalysed by AMP nucleosidase: CO701_13320; pyrimidine/purine-5'-nucleotide nucleosidase: CO701_03420.
Adenine <=> AMP. AMP + Diphosphate <=> Adenine + 5-Phospho-alpha-D-ribose 1-diphosphate (R00190, EC 2.4.2.7). Catalysed by adenine phosphoribosyltransferase: CO701_16355.
Hypoxanthine => IMP. IMP + Diphosphate <=> Hypoxanthine + 5-Phospho-alpha-D-ribose 1-diphosphate (R01132, EC 2.4.2.8). Catalysed by hypoxanthine phosphoribosyltransferase: CO701_17765.
GMP => IMP. IMP + Ammonia + NADP+ <=> GMP + NADPH + H+ (R01134, EC 1.7.1.7). Catalysed by GMP reductase: CO701_17890.
dGTP => Deoxyguanosine. dGTP + H2O <=> Deoxyguanosine + Triphosphate (R01856, EC 3.1.5.1). Catalysed by dGTPase: CO701_17625.
dGMP => Deoxyguanosine. dGMP + H2O <=> Deoxyguanosine + Orthophosphate (R01968, EC 3.1.3.5, 3.1.3.89). Catalysed by 5'-nucleotidase: CO701_15450; 5'/3'-nucleotidase: CO701_03605; 5'-nucleotidase: CO701_12450; 5'-deoxynucleotidase: CO701_06460; 5'-nucleotidase / UDP-sugar diphosphatase: ushA.
Deoxyguanosine <=> Guanine. Deoxyguanosine + Orthophosphate <=> Guanine + 2-Deoxy-D-ribose 1-phosphate (R01969, EC 2.4.2.1). Catalysed by purine-nucleoside phosphorylase: CO701_05805; purine-nucleoside phosphorylase: deoD.
Guanine => GMP. GMP + Diphosphate <=> Guanine + 5-Phospho-alpha-D-ribose 1-diphosphate (R01229, EC 2.4.2.22, 2.4.2.8). Catalysed by hypoxanthine phosphoribosyltransferase: CO701_17765; xanthine phosphoribosyltransferase: CO701_17290.
dGMP <=> dGDP. ATP + dGMP <=> ADP + dGDP (R02090, EC 2.7.4.8). Catalysed by guanylate kinase: CO701_22570.
CMP => Cytosine. CMP + H2O <=> Cytosine + D-Ribose 5-phosphate (R00510, EC 3.2.2.10). Catalysed by pyrimidine/purine-5'-nucleotide nucleosidase: CO701_03420.
Cytosine => Uracil. Cytosine + H2O <=> Uracil + Ammonia (R00974, EC 3.5.4.1). Catalysed by cytosine/creatinine deaminase: CO701_00410.
Uracil => UMP. UMP + Diphosphate <=> Uracil + 5-Phospho-alpha-D-ribose 1-diphosphate (R00966, EC 2.4.2.9). Catalysed by uracil phosphoribosyltransferase: CO701_05420.
UMP => Uridine. UMP + H2O <=> Uridine + Orthophosphate (R00963, EC 3.1.3.5, 3.1.3.-). Catalysed by 5'-nucleotidase: CO701_15450; 5'/3'-nucleotidase: CO701_03605; pyrimidine 5'-nucleotidase: CO701_18560; 5'-nucleotidase / UDP-sugar diphosphatase: ushA.
Uridine => UMP. ATP + Uridine <=> ADP + UMP (R00964, EC 2.7.1.48). Catalysed by uridine kinase: CO701_07635.
UMP => Uracil. UMP + H2O <=> Uracil + D-Ribose 5-phosphate (R12955, EC 3.2.2.10). Catalysed by pyrimidine/purine-5'-nucleotide nucleosidase: CO701_03420.
Uridine => UMP. GTP + Uridine <=> GDP + UMP (R00968, EC 2.7.1.48). Catalysed by uridine kinase: CO701_07635.
Uridine => Uracil. Uridine + H2O <=> Uracil + D-Ribose (R01080, EC 3.2.2.3, 3.2.2.8). Catalysed by pyrimidine-specific ribonucleoside hydrolase: CO701_15555; non-specific riboncleoside hydrolase: CO701_18270.
Uridine <=> Uracil. Uridine + Orthophosphate <=> Uracil + alpha-D-Ribose 1-phosphate (R01876, EC 2.4.2.2, 2.4.2.3). Catalysed by uridine phosphorylase: CO701_21610; purine/pyrimidine-nucleoside phosphorylase: CO701_16785.
CMP => Cytidine. CMP + H2O <=> Cytidine + Orthophosphate (R00511, EC 3.1.3.5, 3.1.3.-). Catalysed by 5'-nucleotidase: CO701_15450; 5'/3'-nucleotidase: CO701_03605; pyrimidine 5'-nucleotidase: CO701_18560; 5'-nucleotidase / UDP-sugar diphosphatase: ushA.
Cytidine => CMP. ATP + Cytidine <=> ADP + CMP (R00513, EC 2.7.1.48). Catalysed by uridine kinase: CO701_07635.
CMP <=> CDP. ATP + CMP <=> ADP + CDP (R00512, EC 2.7.4.25). Catalysed by CMP/dCMP kinase: cmk (CO701_14310).
Cytidine => CMP. GTP + Cytidine <=> GDP + CMP (R00517, EC 2.7.1.48). Catalysed by uridine kinase: CO701_07635.
Cytidine => Uridine. Cytidine + H2O <=> Uridine + Ammonia (R01878, EC 3.5.4.5). Catalysed by cytidine deaminase: CO701_07170.
Cytidine => Cytosine. Cytidine + H2O <=> Cytosine + D-Ribose (R02137, EC 3.2.2.8). Catalysed by pyrimidine-specific ribonucleoside hydrolase: CO701_15555; non-specific riboncleoside hydrolase: CO701_18270.
Cytidine <=> Cytosine. Cytidine + Orthophosphate <=> Cytosine + alpha-D-Ribose 1-phosphate (R02296, EC 2.4.2.2). Catalysed by purine/pyrimidine-nucleoside phosphorylase: CO701_16785.
dCTP => dCMP. dCTP + H2O <=> dCMP + Diphosphate (R01668, EC 3.6.1.65). Catalysed by (d)CTP diphosphatase: CO701_11820.
dUMP => dUDP. ATP + dUMP <=> ADP + dUDP (R02098, EC 2.7.4.9). Catalysed by dTMP kinase: CO701_13345.
dUMP => Deoxyuridine. dUMP + H2O <=> Deoxyuridine + Orthophosphate (R02102, EC 3.1.3.5, 3.1.3.89, 3.1.3.-). Catalysed by 5'-nucleotidase: CO701_15450; 5'/3'-nucleotidase: CO701_03605; 5'-nucleotidase: CO701_12450; 5'-deoxynucleotidase: CO701_06460; pyrimidine 5'-nucleotidase: CO701_18560; 5'-nucleotidase / UDP-sugar diphosphatase: ushA.
Deoxyuridine => dUMP. ATP + Deoxyuridine <=> ADP + dUMP (R02099, EC 2.7.1.21). Catalysed by thymidine kinase: CO701_08860.
dCMP => Deoxycytidine. dCMP + H2O <=> Deoxycytidine + Orthophosphate (R01664, EC 3.1.3.5, 3.1.3.89, 3.1.3.-). Catalysed by 5'-nucleotidase: CO701_15450; 5'/3'-nucleotidase: CO701_03605; 5'-nucleotidase: CO701_12450; 5'-deoxynucleotidase: CO701_06460; pyrimidine 5'-nucleotidase: CO701_18560; 5'-nucleotidase / UDP-sugar diphosphatase: ushA.
dCMP <=> dCDP. ATP + dCMP <=> ADP + dCDP (R01665, EC 2.7.4.25). Catalysed by CMP/dCMP kinase: cmk.
Deoxycytidine => Deoxyuridine. Deoxycytidine + H2O <=> Deoxyuridine + Ammonia (R02485, EC 3.5.4.5). Catalysed by cytidine deaminase: CO701_07170.
dCTP => dUTP. dCTP + H2O <=> dUTP + Ammonia (R02325, EC 3.5.4.13). Catalysed by dCTP deaminase: CO701_07640.
dTMP => Thymidine. dTMP + H2O <=> Thymidine + Orthophosphate (R01569, EC 3.1.3.5, 3.1.3.89, 3.1.3.-). Catalysed by 5'-nucleotidase: CO701_15450; 5'/3'-nucleotidase: CO701_03605; 5'-nucleotidase: CO701_12450; 5'-deoxynucleotidase: CO701_06460; pyrimidine 5'-nucleotidase: CO701_18560; 5'-nucleotidase / UDP-sugar diphosphatase: ushA.
Thymidine => dTMP. ATP + Thymidine <=> ADP + dTMP (R01567, EC 2.7.1.21). Catalysed by thymidine kinase: CO701_08860.
dTMP => Thymine. dTMP + H2O <=> Thymine + 2-Deoxy-D-ribose 1-phosphate (R12956, EC 3.2.2.10). Catalysed by pyrimidine/purine-5'-nucleotide nucleosidase: CO701_03420.
Thymidine <=> Thymine. Thymidine + Orthophosphate <=> Thymine + 2-Deoxy-D-ribose 1-phosphate (R01570, EC 2.4.2.2, 2.4.2.4). Catalysed by thymidine phosphorylase: deoA (CO701_18515); purine/pyrimidine-nucleoside phosphorylase: CO701_16785.
dTTP => dTMP. dTTP + H2O <=> dTMP + Diphosphate (R11323, EC 3.6.1.9, 3.6.1.-). Catalysed by nucleoside triphosphate diphosphatase: CO701_03495; nucleoside triphosphate pyrophosphatase: CO701_00275.
Inosine <=> IMP. ATP + Inosine <=> ADP + IMP (R01131, EC 2.7.1.73). Catalysed by inosine kinase: CO701_16305.
Adenosine <=> Adenine. Adenosine + Orthophosphate <=> Adenine + alpha-D-Ribose 1-phosphate (R01561, EC 2.4.2.1). Catalysed by purine-nucleoside phosphorylase: CO701_05805; purine-nucleoside phosphorylase: deoD; purine-nucleoside/S-methyl-5'-thioadenosine phosphorylase / adenosine deaminase: CO701_04870; purine/pyrimidine-nucleoside phosphorylase: CO701_16785.
Xanthine => Xanthosine 5'-phosphate. Xanthosine 5'-phosphate + Diphosphate <=> Xanthine + 5-Phospho-alpha-D-ribose 1-diphosphate (R02142, EC 2.4.2.22, 2.4.2.8). Catalysed by hypoxanthine phosphoribosyltransferase: CO701_17765; xanthine phosphoribosyltransferase: CO701_17290.
Xanthosine 5'-phosphate => Xanthosine. Xanthosine 5'-phosphate + H2O <=> Xanthosine + Orthophosphate (R02719, EC 3.1.3.5). Catalysed by 5'-nucleotidase: CO701_15450; 5'/3'-nucleotidase: CO701_03605; 5'-nucleotidase / UDP-sugar diphosphatase: ushA.
Xanthosine <=> Xanthine. Xanthosine + Orthophosphate <=> Xanthine + alpha-D-Ribose 1-phosphate (R02297, EC 2.4.2.1). Catalysed by purine-nucleoside phosphorylase: CO701_05805; purine-nucleoside phosphorylase: deoD; purine/pyrimidine-nucleoside phosphorylase: CO701_16785.
ATP => AMP. ATP + H2O <=> AMP + Diphosphate (R00087, EC 3.6.1.9). Catalysed by nucleoside triphosphate diphosphatase: CO701_03495.
ATP => dATP. ATP + Formate <=> dATP + CO2 + H2O (R11634, EC 1.1.98.6). Catalysed by ribonucleoside-triphosphate reductase (formate): CO701_19180.
GTP => GMP. GTP + H2O <=> GMP + Diphosphate (R00426, EC 3.6.1.9). Catalysed by nucleoside triphosphate diphosphatase: CO701_03495.
GTP => dGTP. GTP + Formate <=> dGTP + CO2 + H2O (R11633, EC 1.1.98.6). Catalysed by ribonucleoside-triphosphate reductase (formate): CO701_19180.
UTP => UMP. UTP + H2O <=> UMP + Diphosphate (R00662, EC 3.6.1.9, 3.6.1.-). Catalysed by nucleoside triphosphate diphosphatase: CO701_03495; nucleoside triphosphate pyrophosphatase: CO701_00275; UTP pyrophosphatase: CO701_01020.
UTP => dUTP. UTP + Formate <=> dUTP + CO2 + H2O (R11635, EC 1.1.98.6). Catalysed by ribonucleoside-triphosphate reductase (formate): CO701_19180.
CTP => CMP. CTP + H2O <=> CMP + Diphosphate (R00515, EC 3.6.1.65, 3.6.1.9, 3.6.1.-). Catalysed by nucleoside triphosphate diphosphatase: CO701_03495; nucleoside triphosphate pyrophosphatase: CO701_00275; (d)CTP diphosphatase: CO701_11820.
CTP => dCTP. CTP + Formate <=> dCTP + CO2 + H2O (R11636, EC 1.1.98.6). Catalysed by ribonucleoside-triphosphate reductase (formate): CO701_19180.
Guanosine <=> GMP. ATP + Guanosine <=> ADP + GMP (R01228, EC 2.7.1.73). Catalysed by inosine kinase: CO701_16305.
XTP => Xanthosine 5'-phosphate. XTP + H2O <=> Xanthosine 5'-phosphate + Diphosphate (R02720, EC 3.6.1.66). Catalysed by XTP/dITP diphosphohydrolase: CO701_02410.
dIDP <=> dITP. ATP + dIDP <=> ADP + dITP (R03530, EC 2.7.4.6). Catalysed by nucleoside-diphosphate kinase: CO701_05310.
dITP => 2'-Deoxyinosine 5'-phosphate. dITP + H2O <=> 2'-Deoxyinosine 5'-phosphate + Diphosphate (R03531, EC 3.6.1.66). Catalysed by XTP/dITP diphosphohydrolase: CO701_02410.
2'-Deoxyinosine 5'-phosphate => Deoxyinosine. 2'-Deoxyinosine 5'-phosphate + H2O <=> Deoxyinosine + Orthophosphate (R12958, EC 3.1.3.5, 3.1.3.89). Catalysed by 5'-nucleotidase: CO701_15450; 5'/3'-nucleotidase: CO701_03605; 5'-nucleotidase: CO701_12450; 5'-deoxynucleotidase: CO701_06460; 5'-nucleotidase / UDP-sugar diphosphatase: ushA.
Deoxyinosine <=> Hypoxanthine. Deoxyinosine + Orthophosphate <=> Hypoxanthine + 2-Deoxy-D-ribose 1-phosphate (R02748, EC 2.4.2.1). Catalysed by purine-nucleoside phosphorylase: CO701_05805; purine-nucleoside phosphorylase: deoD.
XTP => XDP. XTP + H2O <=> XDP + Orthophosphate (R12589, EC 3.6.1.73). Catalysed by inosine/xanthosine triphosphatase: CO701_18450.
ITP => IDP. ITP + H2O <=> IDP + Orthophosphate (R00719, EC 3.6.1.73). Catalysed by inosine/xanthosine triphosphatase: CO701_18450.
IDP <=> ITP. ATP + IDP <=> ADP + ITP (R00722, EC 2.7.4.6). Catalysed by nucleoside-diphosphate kinase: CO701_05310.
dAMP <=> dADP. ATP + dAMP <=> ADP + dADP (R01547, EC 2.7.4.3). Catalysed by adenylate kinase: CO701_16320.
dAMP => Deoxyadenosine. dAMP + H2O <=> Deoxyadenosine + Orthophosphate (R02088, EC 3.1.3.5, 3.1.3.89). Catalysed by 5'-nucleotidase: CO701_15450; 5'/3'-nucleotidase: CO701_03605; 5'-nucleotidase: CO701_12450; 5'-deoxynucleotidase: CO701_06460; 5'-nucleotidase / UDP-sugar diphosphatase: ushA.
Deoxyadenosine => Deoxyinosine. Deoxyadenosine + H2O <=> Deoxyinosine + Ammonia (R02556, EC 3.5.4.4). Catalysed by adenosine deaminase: CO701_10880.
Deoxyadenosine <=> Adenine. Deoxyadenosine + Orthophosphate <=> Adenine + 2-Deoxy-D-ribose 1-phosphate (R02557, EC 2.4.2.1). Catalysed by purine-nucleoside phosphorylase: CO701_05805; purine-nucleoside phosphorylase: deoD.

## Modules complete in this genome
Adenine ribonucleotide biosynthesis, IMP => ADP,ATP (M00049)
Guanine ribonucleotide biosynthesis, IMP => GDP,GTP (M00050)
Pyrimidine ribonucleotide biosynthesis, UMP => UDP/UTP,CDP/CTP (M00052)
Deoxyribonucleotide biosynthesis, ADP/GDP/CDP/UDP => dATP/dGTP/dCTP/dUTP (M00053)
Pyrimidine deoxyribonucleotide biosynthesis, UDP => dTTP (M00938)
